One subsystem of 1316408.3 (emmamglass/PATHGENN), a genome-scale metabolic model of Streptococcus sp. HSISM1: 6 reactions and 18 genes.
The model file names no subsystems; reactions are grouped by the subsystem or pathway that their identifiers have in BiGG, VMH, KEGG or MetaCyc, so a group may be only a fragment of its pathway.
The model names genes by KEGG entries, such as cfm:BJL90_12025. These are probably homologs, not this organism's own genes.

reaction | equation | compartment | EC | gene rule | PMID
ATP:selenate adenylyltransferase | Selenate + ATP <=> PPi + Adenylylselenate | cytosol | 2.7.7.4 | cfm:BJL90_12025 or bob:GN304_01215 or gur:Gura_3828 or rpe:RPE_1761 or bvl:BF3285c1_0489 or fer:FNB15_04195 | -
O-phosphorylhomoserine phosphate-lyase (adding selenocysteine) | Selenocysteine + O-Phosphorylhomoserine <=> Phosphate + Selenocystathionine | cytosol | 2.5.1.48 | scf:Spaf_1549 | -
Selenocystathionine L-homocysteine-lyase (deaminating) | Selenocystathionine + H2O <=> Selenohomocysteine + NH3 + Pyruvate | cytosol | 4.4.1.8 | scp:HMPREF0833_10971 or fia:NA23_01565 | -
5-methyltetrahydropteroyltri-L-glutamate:L-selenohomocysteine Se-methyltransferase | 5-Methyltetrahydropteroyltri-L-glutamate + Selenohomocysteine <=> Selenomethionine + Tetrahydropteroyltri-L-glutamate | cytosol | 2.1.1.13, 2.1.1.14 | scp:HMPREF0833_10873 or scf:Spaf_1726 or daa:AKL17_2636 | -
Hydrogen selenide:NADP+ oxidoreductase | Selenite + 3 NADPH + 4 H+ <=> Selenide + 3 H2O + 3 NADP | cytosol | 1.8.1.-, 1.8.1.9 | tpr:Tpau_2496 or pdq:CL55_00015450 or scp:HMPREF0833_11996 or tag:Tagg_1295 or nom:AAT17_03620 or git:C6V83_10585 | -
methaneselenol:NADP+ oxidoreductase | Methylselenic acid + 2 NADPH + 3 H+ <=> Methaneselenol + 2 H2O + 2 NADP | cytosol | 1.8.1.9 | tpr:Tpau_2496 or pdq:CL55_00015450 or scp:HMPREF0833_11996 or tag:Tagg_1295 or nom:AAT17_03620 or git:C6V83_10585 | -

Subsystem: Selenocompound metabolism